# Fatty acid biosynthesis - Leifsonia sp. ZF2019
KEGG pathway leiz00061
Organism: Leifsonia sp. ZF2019 (Prokaryotes > Bacteria > Actinomycetota > Leifsonia)
Projected from a reference pathway through KEGG orthologs, so not all of it need apply to this organism.
Only part of this genome's gene assignments is listed here.
Class: Metabolism > Lipid metabolism

Reactions:
Acetoacetyl-[acp] <=> (3R)-3-Hydroxybutanoyl-[acyl-carrier protein]. (3R)-3-Hydroxybutanoyl-[acyl-carrier protein] + NADP+ <=> Acetoacetyl-[acp] + NADPH + H+ (R04533, EC 1.1.1.100). Catalysed by 3-oxoacyl-[acyl-carrier protein] reductase: IT072_08800, fabG (IT072_11215), IT072_14475.
3-Oxohexanoyl-[acp] <=> (3R)-3-Hydroxyhexanoyl-[acyl-carrier protein]. (3R)-3-Hydroxyhexanoyl-[acyl-carrier protein] + NADP+ <=> 3-Oxohexanoyl-[acp] + NADPH + H+ (R04953, EC 1.1.1.100). Catalysed by 3-oxoacyl-[acyl-carrier protein] reductase: IT072_08800, fabG, IT072_14475.
3-Oxooctanoyl-[acp] <=> (3R)-3-Hydroxyoctanoyl-[acyl-carrier protein]. (3R)-3-Hydroxyoctanoyl-[acyl-carrier protein] + NADP+ <=> 3-Oxooctanoyl-[acp] + NADPH + H+ (R04536, EC 1.1.1.100). Catalysed by 3-oxoacyl-[acyl-carrier protein] reductase: IT072_08800, fabG, IT072_14475.
3-Oxodecanoyl-[acp] <=> (3R)-3-Hydroxydecanoyl-[acyl-carrier protein]. (3R)-3-Hydroxydecanoyl-[acyl-carrier protein] + NADP+ <=> 3-Oxodecanoyl-[acp] + NADPH (R04534, EC 1.1.1.100). Catalysed by 3-oxoacyl-[acyl-carrier protein] reductase: IT072_08800, fabG, IT072_14475.
3-Oxododecanoyl-[acp] <=> (3R)-3-Hydroxydodecanoyl-[acyl-carrier protein]. (3R)-3-Hydroxydodecanoyl-[acyl-carrier protein] + NADP+ <=> 3-Oxododecanoyl-[acp] + NADPH + H+ (R04964, EC 1.1.1.100). Catalysed by 3-oxoacyl-[acyl-carrier protein] reductase: IT072_08800, fabG, IT072_14475.
3-Oxotetradecanoyl-[acp] <=> (3R)-3-Hydroxytetradecanoyl-[acyl-carrier protein]. (3R)-3-Hydroxytetradecanoyl-[acyl-carrier protein] + NADP+ <=> 3-Oxotetradecanoyl-[acp] + NADPH + H+ (R04566, EC 1.1.1.100). Catalysed by 3-oxoacyl-[acyl-carrier protein] reductase: IT072_08800, fabG, IT072_14475.
3-Oxohexadecanoyl-[acp] <=> (3R)-3-Hydroxypalmitoyl-[acyl-carrier protein]. (3R)-3-Hydroxypalmitoyl-[acyl-carrier protein] + NADP+ <=> 3-Oxohexadecanoyl-[acp] + NADPH + H+ (R04543, EC 1.1.1.100). Catalysed by 3-oxoacyl-[acyl-carrier protein] reductase: IT072_08800, fabG, IT072_14475.
Hexadecanoic acid => Palmitoyl-CoA. ATP + Hexadecanoic acid + CoA <=> AMP + Palmitoyl-CoA + Diphosphate (R01280, EC 6.2.1.3). Catalysed by long-chain-fatty-acid---CoA ligase: IT072_14465.
3-Oxoacyl-[acyl-carrier protein] <=> (3R)-3-Hydroxyacyl-[acyl-carrier protein]. (3R)-3-Hydroxyacyl-[acyl-carrier protein] + NADP+ <=> 3-Oxoacyl-[acyl-carrier protein] + NADPH + H+ (R02767, EC 1.1.1.100). Catalysed by 3-oxoacyl-[acyl-carrier protein] reductase: IT072_08800, fabG, IT072_14475.
3-Oxostearoyl-[acp] <=> (3R)-3-Hydroxyoctadecanoyl-[acyl-carrier protein]. 3-Oxostearoyl-[acp] + NADPH + H+ <=> (3R)-3-Hydroxyoctadecanoyl-[acyl-carrier protein] + NADP+ (R07763, EC 1.1.1.100). Catalysed by 3-oxoacyl-[acyl-carrier protein] reductase: IT072_08800, fabG, IT072_14475.
Long-chain fatty acid => Long-chain acyl-CoA. ATP + Long-chain fatty acid + CoA <=> AMP + Diphosphate + Long-chain acyl-CoA (R00390, EC 6.2.1.3). Catalysed by long-chain-fatty-acid---CoA ligase: IT072_14465.

Modules complete in this genome:
beta-Oxidation, acyl-CoA synthesis (M00086)
